Fatty acid metabolism - Francisella persica
KEGG pathway fper01212
Organism: Francisella persica (Prokaryotes > Bacteria > other Gammaproteobacteria > Francisella)
Derived from the reference map by orthology, which does not show that the pathway is active here.
Class: Pathway map

[Fatty acid biosynthesis, elongation (module M00083, complete in this genome)]
Step 1: Acetyl-[acyl-carrier protein] + Malonyl-[acyl-carrier protein] => Acetoacetyl-[acp]. Acetyl-[acyl-carrier protein] + Malonyl-[acyl-carrier protein] <=> Acetoacetyl-[acp] + CO2 + Acyl-carrier protein (R04355, EC 2.3.1.179). Catalysed by 3-oxoacyl-[acyl-carrier-protein] synthase II: ACH24_01205.
Step 2: Acetoacetyl-[acp] => (3R)-3-Hydroxybutanoyl-[acyl-carrier protein]. (3R)-3-Hydroxybutanoyl-[acyl-carrier protein] + NADP+ <=> Acetoacetyl-[acp] + NADPH + H+ (R04533, EC 1.1.1.100). Catalysed by 3-oxoacyl-[acyl-carrier protein] reductase: fabG (ACH24_01215).
Step 3: (3R)-3-Hydroxybutanoyl-[acyl-carrier protein] => But-2-enoyl-[acyl-carrier protein]. (3R)-3-Hydroxybutanoyl-[acyl-carrier protein] <=> But-2-enoyl-[acyl-carrier protein] + H2O (R04428, EC 4.2.1.59). Catalysed by 3-hydroxyacyl-[acyl-carrier-protein] dehydratase: ACH24_00590.
Step 4: But-2-enoyl-[acyl-carrier protein] => Butyryl-[acp]. Butyryl-[acp] + NAD+ <=> But-2-enoyl-[acyl-carrier protein] + NADH + H+ (R04429, EC 1.3.1.9). Catalysed by enoyl-[acyl-carrier protein] reductase I: ACH24_04120. Alternatively: Butyryl-[acp] + NADP+ <=> But-2-enoyl-[acyl-carrier protein] + NADPH + H+ (R04430, EC 1.3.1.10). Catalysed by enoyl-[acyl-carrier protein] reductase I: ACH24_04120.
Step 5: Butyryl-[acp] + Malonyl-[acyl-carrier protein] => 3-Oxohexanoyl-[acp]. Butyryl-[acp] + Malonyl-[acyl-carrier protein] <=> 3-Oxohexanoyl-[acp] + CO2 + Acyl-carrier protein (R04952, EC 2.3.1.179). Catalysed by 3-oxoacyl-[acyl-carrier-protein] synthase II: ACH24_01205.
Step 6: 3-Oxohexanoyl-[acp] => (3R)-3-Hydroxyhexanoyl-[acyl-carrier protein]. (3R)-3-Hydroxyhexanoyl-[acyl-carrier protein] + NADP+ <=> 3-Oxohexanoyl-[acp] + NADPH + H+ (R04953, EC 1.1.1.100). Catalysed by 3-oxoacyl-[acyl-carrier protein] reductase: fabG.
Step 7: (3R)-3-Hydroxyhexanoyl-[acyl-carrier protein] => trans-Hex-2-enoyl-[acp]. (3R)-3-Hydroxyhexanoyl-[acyl-carrier protein] <=> trans-Hex-2-enoyl-[acp] + H2O (R04954, EC 4.2.1.59). Catalysed by 3-hydroxyacyl-[acyl-carrier-protein] dehydratase: ACH24_00590.
Step 8: trans-Hex-2-enoyl-[acp] => Hexanoyl-[acp]. Hexanoyl-[acp] + NAD+ <=> trans-Hex-2-enoyl-[acp] + NADH + H+ (R04955, EC 1.3.1.9). Catalysed by enoyl-[acyl-carrier protein] reductase I: ACH24_04120. Alternatively: Hexanoyl-[acp] + NADP+ <=> trans-Hex-2-enoyl-[acp] + NADPH + H+ (R04956, EC 1.3.1.10). Catalysed by enoyl-[acyl-carrier protein] reductase I: ACH24_04120.
Step 9: Hexanoyl-[acp] + Malonyl-[acyl-carrier protein] => 3-Oxooctanoyl-[acp]. Hexanoyl-[acp] + Malonyl-[acyl-carrier protein] <=> 3-Oxooctanoyl-[acp] + CO2 + Acyl-carrier protein (R04957, EC 2.3.1.179). Catalysed by 3-oxoacyl-[acyl-carrier-protein] synthase II: ACH24_01205.
Step 10: 3-Oxooctanoyl-[acp] => (3R)-3-Hydroxyoctanoyl-[acyl-carrier protein]. (3R)-3-Hydroxyoctanoyl-[acyl-carrier protein] + NADP+ <=> 3-Oxooctanoyl-[acp] + NADPH + H+ (R04536, EC 1.1.1.100). Catalysed by 3-oxoacyl-[acyl-carrier protein] reductase: fabG.
Step 11: (3R)-3-Hydroxyoctanoyl-[acyl-carrier protein] => trans-Oct-2-enoyl-[acp]. (3R)-3-Hydroxyoctanoyl-[acyl-carrier protein] <=> trans-Oct-2-enoyl-[acp] + H2O (R04537, EC 4.2.1.59). Catalysed by 3-hydroxyacyl-[acyl-carrier-protein] dehydratase: ACH24_00590.
Step 12: trans-Oct-2-enoyl-[acp] => Octanoyl-[acp]. Octanoyl-[acp] + NAD+ <=> trans-Oct-2-enoyl-[acp] + NADH + H+ (R04958, EC 1.3.1.9). Catalysed by enoyl-[acyl-carrier protein] reductase I: ACH24_04120. Alternatively: Octanoyl-[acp] + NADP+ <=> trans-Oct-2-enoyl-[acp] + NADPH + H+ (R04959, EC 1.3.1.10). Catalysed by enoyl-[acyl-carrier protein] reductase I: ACH24_04120.
Step 13: Octanoyl-[acp] + Malonyl-[acyl-carrier protein] => 3-Oxodecanoyl-[acp]. Octanoyl-[acp] + Malonyl-[acyl-carrier protein] <=> 3-Oxodecanoyl-[acp] + CO2 + Acyl-carrier protein (R04960, EC 2.3.1.179). Catalysed by 3-oxoacyl-[acyl-carrier-protein] synthase II: ACH24_01205.
Step 14: 3-Oxodecanoyl-[acp] => (3R)-3-Hydroxydecanoyl-[acyl-carrier protein]. (3R)-3-Hydroxydecanoyl-[acyl-carrier protein] + NADP+ <=> 3-Oxodecanoyl-[acp] + NADPH (R04534, EC 1.1.1.100). Catalysed by 3-oxoacyl-[acyl-carrier protein] reductase: fabG.
Step 15: (3R)-3-Hydroxydecanoyl-[acyl-carrier protein] => trans-Dec-2-enoyl-[acp]. (3R)-3-Hydroxydecanoyl-[acyl-carrier protein] <=> trans-Dec-2-enoyl-[acp] + H2O (R04535, EC 4.2.1.59). Catalysed by 3-hydroxyacyl-[acyl-carrier-protein] dehydratase: ACH24_00590.
Step 16: trans-Dec-2-enoyl-[acp] => Decanoyl-[acp]. Decanoyl-[acp] + NAD+ <=> trans-Dec-2-enoyl-[acp] + NADH + H+ (R04961, EC 1.3.1.9). Catalysed by enoyl-[acyl-carrier protein] reductase I: ACH24_04120. Alternatively: Decanoyl-[acp] + NADP+ <=> trans-Dec-2-enoyl-[acp] + NADPH + H+ (R04962, EC 1.3.1.10). Catalysed by enoyl-[acyl-carrier protein] reductase I: ACH24_04120.
Step 17: Decanoyl-[acp] + Malonyl-[acyl-carrier protein] => 3-Oxododecanoyl-[acp]. Decanoyl-[acp] + Malonyl-[acyl-carrier protein] <=> 3-Oxododecanoyl-[acp] + CO2 + Acyl-carrier protein (R04963, EC 2.3.1.179). Catalysed by 3-oxoacyl-[acyl-carrier-protein] synthase II: ACH24_01205.
Step 18: 3-Oxododecanoyl-[acp] => (3R)-3-Hydroxydodecanoyl-[acyl-carrier protein]. (3R)-3-Hydroxydodecanoyl-[acyl-carrier protein] + NADP+ <=> 3-Oxododecanoyl-[acp] + NADPH + H+ (R04964, EC 1.1.1.100). Catalysed by 3-oxoacyl-[acyl-carrier protein] reductase: fabG.
Step 19: (3R)-3-Hydroxydodecanoyl-[acyl-carrier protein] => trans-Dodec-2-enoyl-[acp]. (3R)-3-Hydroxydodecanoyl-[acyl-carrier protein] <=> trans-Dodec-2-enoyl-[acp] + H2O (R04965, EC 4.2.1.59). Catalysed by 3-hydroxyacyl-[acyl-carrier-protein] dehydratase: ACH24_00590.
Step 20: trans-Dodec-2-enoyl-[acp] => Dodecanoyl-[acyl-carrier protein]. Dodecanoyl-[acyl-carrier protein] + NAD+ <=> trans-Dodec-2-enoyl-[acp] + NADH + H+ (R04724, EC 1.3.1.9). Catalysed by enoyl-[acyl-carrier protein] reductase I: ACH24_04120. Alternatively: Dodecanoyl-[acyl-carrier protein] + NADP+ <=> trans-Dodec-2-enoyl-[acp] + NADPH + H+ (R04725, EC 1.3.1.10). Catalysed by enoyl-[acyl-carrier protein] reductase I: ACH24_04120.
Step 21: Dodecanoyl-[acyl-carrier protein] + Malonyl-[acyl-carrier protein] => 3-Oxotetradecanoyl-[acp]. Dodecanoyl-[acyl-carrier protein] + Malonyl-[acyl-carrier protein] <=> 3-Oxotetradecanoyl-[acp] + CO2 + Acyl-carrier protein (R04726, EC 2.3.1.179). Catalysed by 3-oxoacyl-[acyl-carrier-protein] synthase II: ACH24_01205.
Step 22: 3-Oxotetradecanoyl-[acp] => (3R)-3-Hydroxytetradecanoyl-[acyl-carrier protein]. (3R)-3-Hydroxytetradecanoyl-[acyl-carrier protein] + NADP+ <=> 3-Oxotetradecanoyl-[acp] + NADPH + H+ (R04566, EC 1.1.1.100). Catalysed by 3-oxoacyl-[acyl-carrier protein] reductase: fabG.
Step 23: (3R)-3-Hydroxytetradecanoyl-[acyl-carrier protein] => trans-Tetradec-2-enoyl-[acp]. (3R)-3-Hydroxytetradecanoyl-[acyl-carrier protein] <=> trans-Tetradec-2-enoyl-[acp] + H2O (R04568, EC 4.2.1.59). Catalysed by 3-hydroxyacyl-[acyl-carrier-protein] dehydratase: ACH24_00590.
Step 24: trans-Tetradec-2-enoyl-[acp] => Tetradecanoyl-[acp]. Tetradecanoyl-[acp] + NAD+ <=> trans-Tetradec-2-enoyl-[acp] + NADH + H+ (R04966, EC 1.3.1.9). Catalysed by enoyl-[acyl-carrier protein] reductase I: ACH24_04120. Alternatively: Tetradecanoyl-[acp] + NADP+ <=> trans-Tetradec-2-enoyl-[acp] + NADPH + H+ (R04967, EC 1.3.1.10). Catalysed by enoyl-[acyl-carrier protein] reductase I: ACH24_04120.
Step 25: Tetradecanoyl-[acp] + Malonyl-[acyl-carrier protein] => 3-Oxohexadecanoyl-[acp]. Tetradecanoyl-[acp] + Malonyl-[acyl-carrier protein] <=> 3-Oxohexadecanoyl-[acp] + CO2 + Acyl-carrier protein (R04968, EC 2.3.1.179). Catalysed by 3-oxoacyl-[acyl-carrier-protein] synthase II: ACH24_01205.
Step 26: 3-Oxohexadecanoyl-[acp] => (3R)-3-Hydroxypalmitoyl-[acyl-carrier protein]. (3R)-3-Hydroxypalmitoyl-[acyl-carrier protein] + NADP+ <=> 3-Oxohexadecanoyl-[acp] + NADPH + H+ (R04543, EC 1.1.1.100). Catalysed by 3-oxoacyl-[acyl-carrier protein] reductase: fabG.
Step 27: (3R)-3-Hydroxypalmitoyl-[acyl-carrier protein] => trans-Hexadec-2-enoyl-[acp]. (3R)-3-Hydroxypalmitoyl-[acyl-carrier protein] <=> trans-Hexadec-2-enoyl-[acp] + H2O (R04544, EC 4.2.1.59). Catalysed by 3-hydroxyacyl-[acyl-carrier-protein] dehydratase: ACH24_00590.
Step 28: trans-Hexadec-2-enoyl-[acp] => Hexadecanoyl-[acp]. Hexadecanoyl-[acp] + NAD+ <=> trans-Hexadec-2-enoyl-[acp] + NADH + H+ (R04969, EC 1.3.1.9). Catalysed by enoyl-[acyl-carrier protein] reductase I: ACH24_04120. Alternatively: Hexadecanoyl-[acp] + NADP+ <=> trans-Hexadec-2-enoyl-[acp] + NADPH + H+ (R04970, EC 1.3.1.10). Catalysed by enoyl-[acyl-carrier protein] reductase I: ACH24_04120.

[Fatty acid biosynthesis, initiation (module M00082, complete in this genome)]
Step 1: Acetyl-CoA => Malonyl-CoA. ATP + Acetyl-CoA + HCO3- <=> ADP + Orthophosphate + Malonyl-CoA (R00742, EC 6.4.1.2). Catalysed by acetyl-CoA carboxylase, biotin carboxylase subunit: ACH24_01745; acetyl-CoA carboxylase carboxyl transferase subunit alpha: ACH24_00475; acetyl-CoA carboxylase carboxyl transferase subunit beta: ACH24_05185; acetyl-CoA carboxylase biotin carboxyl carrier protein: ACH24_01740.
Step 2: Malonyl-CoA => Malonyl-[acyl-carrier protein]. Malonyl-CoA + Acyl-carrier protein <=> CoA + Malonyl-[acyl-carrier protein] (R01626, EC 2.3.1.39). Catalysed by [acyl-carrier-protein] S-malonyltransferase: ACH24_01220.
Step 3: From the substrate of step 1: Acetyl-CoA => Acetyl-[acyl-carrier protein]. Reaction R01624. No gene is listed for this step.
Step 4: Acetyl-[acyl-carrier protein] + Malonyl-[acyl-carrier protein] => Acetoacetyl-[acp]. Reaction R04355 (ACH24_01205), as in step 1 of module M00083.
* Alternative to steps 3-4: Acetyl-CoA + Malonyl-[acyl-carrier protein] => Acetoacetyl-[acp]. Acetyl-CoA + Malonyl-[acyl-carrier protein] <=> Acetoacetyl-[acp] + CoA + CO2 (R10707, EC 2.3.1.180). Catalysed by 3-oxoacyl-[acyl-carrier-protein] synthase III: ACH24_01225.

[Further reactions]
* Hexadecanoic acid => Palmitoyl-CoA. ATP + Hexadecanoic acid + CoA <=> AMP + Palmitoyl-CoA + Diphosphate (R01280, EC 6.2.1.3). Catalysed by long-chain-fatty-acid---CoA ligase: ACH24_04335.
* Hexadecanoyl-[acp] => 3-Oxostearoyl-[acp]. Hexadecanoyl-[acp] + Malonyl-[acyl-carrier protein] <=> 3-Oxostearoyl-[acp] + Acyl-carrier protein + CO2 (R07762, EC 2.3.1.179). Catalysed by 3-oxoacyl-[acyl-carrier-protein] synthase II: ACH24_01205.
* 3-Oxostearoyl-[acp] => (3R)-3-Hydroxyoctadecanoyl-[acyl-carrier protein]. 3-Oxostearoyl-[acp] + NADPH + H+ <=> (3R)-3-Hydroxyoctadecanoyl-[acyl-carrier protein] + NADP+ (R07763, EC 1.1.1.100). Catalysed by 3-oxoacyl-[acyl-carrier protein] reductase: fabG.
* (3R)-3-Hydroxyoctadecanoyl-[acyl-carrier protein] => (2E)-Octadecenoyl-[acp]. (3R)-3-Hydroxyoctadecanoyl-[acyl-carrier protein] <=> (2E)-Octadecenoyl-[acp] + H2O (R07764, EC 2.3.1.-, 4.2.1.-). Catalysed by 3-hydroxyacyl-[acyl-carrier-protein] dehydratase: ACH24_00590.
* (2E)-Octadecenoyl-[acp] => Octadecanoyl-[acyl-carrier protein]. (2E)-Octadecenoyl-[acp] + NADH + H+ <=> Octadecanoyl-[acyl-carrier protein] + NAD+ (R07765, EC 1.3.1.9). Catalysed by enoyl-[acyl-carrier protein] reductase I: ACH24_04120.
* Links Stearoyl-CoA and Oleoyl-CoA. Stearoyl-CoA + 2 Ferrocytochrome b5 + Oxygen + 2 H+ <=> Oleoyl-CoA + 2 Ferricytochrome b5 + 2 H2O (R02222, EC 1.14.19.1). Catalysed by stearoyl-CoA desaturase (Delta-9 desaturase): ACH24_00250.

[Modules complete in this genome]
* beta-Oxidation, acyl-CoA synthesis (M00086)
* Fatty acid biosynthesis, initiation (M00082)
* Fatty acid biosynthesis, elongation (M00083)
